Cardiolipin Biosynthesis CL(16:0/18:2(9Z,12Z)/16:1(9Z)/18:4(6Z,9Z,12Z,15Z)) (SMP0280874)

Organism: Mus musculus
Category: Metabolite Pathway / Metabolic

Summary:
Cardiolipin (CL) is an important component of the inner mitochondrial membrane where it constitutes about 20% of the total lipid composition. It is essential for the optimal function of numerous enzymes that are involved in mitochondrial energy metabolism (Wikipedia). Cardiolipin biosynthesis occurs mainly in the mitochondria, but there also exists an alternative synthesis route for CDP-diacylglycerol that takes place in the endoplasmic reticulum. This second route may supplement this pathway. All membrane-localized enzymes are coloured dark green in the image. First, dihydroxyacetone phosphate (or glycerone phosphate) from glycolysis is used by the cytosolic enzyme glycerol-3-phosphate dehydrogenase [NAD(+)] to synthesize sn-glycerol 3-phosphate. Second, the mitochondrial outer membrane enzyme glycerol-3-phosphate acyltransferase esterifies an acyl-group to the sn-1 position of sn-glycerol 3-phosphate to form 1-acyl-sn-glycerol 3-phosphate (lysophosphatidic acid or LPA). Third, the enzyme 1-acyl-sn-glycerol-3-phosphate acyltransferase converts LPA into phosphatidic acid (PA or 1,2-diacyl-sn-glycerol 3-phosphate) by esterifying an acyl-group to the sn-2 position of the glycerol backbone. PA is then transferred to the inner mitochondrial membrane to continue cardiolipin synthesis. Fourth, magnesium-dependent phosphatidate cytidylyltransferase catalyzes the conversion of PA into CDP-diacylglycerol. Fifth, CDP-diacylglycerol--glycerol-3-phosphate 3-phosphatidyltransferase synthesizes phosphatidylglycerophosphate (PGP). Sixth, phosphatidylglycerophosphatase and protein-tyrosine phosphatase dephosphorylates PGP to form phosphatidylglycerol (PG). Last, cardiolipin synthase catalyzes the synthesis of cardiolipin by transferring a phosphatidyl group from a second CDP-diacylglycerol to PG. It requires a divalent metal cation cofactor.

References:
PMID 3027100, PMID 3755721, PMID 3015943, PMID 1721057, PMID 16682971, PMID 16141072